vancomycin resistance I in an organism or community that the file does not name
Subsystem of CoolingWater_MM_SEED_model (rprops/Ramlibacter--CW), a genome-scale metabolic model of an organism or community that the file does not name. It holds 3 reactions.
The model file names no subsystems; reactions are grouped by the subsystem or pathway that their identifiers have in BiGG, VMH, KEGG or MetaCyc, so a group may be only a fragment of its pathway.

1. D Ala D Ala dipeptidase c3 (rxn07466_c3), EC 3.4.13.22, 3.4.17.14
   2 D-Alanine => Ala-Ala + H2O  (cytosol_3)
   Genes: unknown gene

2. D Ala D Ala dipeptidase c1 (rxn07466_c1), EC 3.4.13.22, 3.4.17.14
   2 D-Alanine => H2O + Ala-Ala  (cytosol_1)
   Genes: unknown gene

3. D Ala D Ala dipeptidase c2 (rxn07466_c2), EC 3.4.13.22, 3.4.17.14
   2 D-Alanine => H2O + Ala-Ala  (cytosol_2)
   Genes: unknown gene